Trypanosoma cruzi Dm28c_GCA_003177105.1.seed (wupeng1998/PEAR): Valine, leucine and isoleucine biosynthesis
Organism: Trypanosoma cruzi Dm28c
6 reactions.
The model file names no subsystems; reactions are grouped by the subsystem or pathway that their identifiers have in BiGG, VMH, KEGG or MetaCyc, so a group may be only a fragment of its pathway.

1. 2-Oxo-4-methyl-3-carboxypentanoate decarboxylation
   H+ + 2-isopropyl-3-oxosuccinate → CO2 + 4MOP  (cytosol)

2. acetyl-CoA:3-methyl-2-oxobutanoate C-acetyltransferase (thioester-hydrolysing, carboxymethyl-forming), EC 2.3.3.13, 4.1.3.12
   H2O + Acetyl-CoA + 3-Methyl-2-oxobutanoate → 2-Isopropylmalate + CoA + H+  (cytosol)

3. (S)-2-Aceto-2-hydroxybutanoate:NADP+ oxidoreductase (isomerizing), EC 1.1.1.86, 5.4.99.3
   2-Aceto-2-hydroxybutanoate → (R)-3-Hydroxy-3-methyl-2-oxopentanoate  (cytosol)

4. (R)-2,3-Dihydroxy-3-methylpentanoate:NADP+ oxidoreductase (isomerizing), EC 1.1.1.86
   NADPH + H+ + (R)-3-Hydroxy-3-methyl-2-oxopentanoate → 2,3-Dihydroxy-3-methylvalerate + NADP  (cytosol)

5. (R)-2,3-Dihydroxy-3-methylpentanoate hydro-lyase, EC 4.2.1.9
   2,3-Dihydroxy-3-methylvalerate → H2O + 3MOP  (cytosol)

6. L-Valine:pyruvate aminotransferase, EC 2.6.1.66
   L-Alanine + 3-Methyl-2-oxobutanoate → Pyruvate + L-Valine  (cytosol)